One subsystem of Gut microbiome atlas model msp_0321, a genome-scale metabolic model of [Clostridium] sp. CAG:411 (metagenomic species pangenome msp_0321): 16 reactions.
The model file names no subsystems; reactions are grouped by the subsystem or pathway that their identifiers have in BiGG, VMH, KEGG or MetaCyc, so a group may be only a fragment of its pathway.

reaction | equation | compartment | EC | gene rule | PMID
(R)-Mevalonate:NAD+ oxidoreductase (CoA-acetylating) | 2 NAD + CoA + Mevalonic acid ⇌ 2 NADH + 2 H+ + HMG-CoA | cytosol | 1.1.1.88 | - | -
ATP:(R)-5-phosphomevalonate phosphotransferase | ATP + 5-phosphomevalonate ⇌ ADP + 5-diphosphomevalonate | cytosol | 2.7.4.2 | - | -
ATP:(R)-5-diphosphomevalonate carboxy-lyase (dehydrating) | ATP + 5-diphosphomevalonate → ADP + Phosphate + CO2 + Isopentenyldiphosphate | cytosol | 4.1.1.33 | - | -
Isopentenyl-diphosphate delta3-delta2-isomerase | Isopentenyldiphosphate ⇌ DMAPP | cytosol | 5.3.3.2 | - | -
Dimethylallyl-diphosphate:isopentenyl-diphosphate | Isopentenyldiphosphate + DMAPP → PPi + Geranyldiphosphate | cytosol | 2.5.1.1, 2.5.1.10, 2.5.1.29 | - | -
Geranyl-diphosphate:isopentenyl-diphosphate geranyltrans-transferase | Isopentenyldiphosphate + Geranyldiphosphate → PPi + Farnesyldiphosphate | cytosol | 2.5.1.1, 2.5.1.10, 2.5.1.29 | - | -
trans,trans-Farnesyl-diphosphate:isopentenyl-diphosphate | Isopentenyldiphosphate + Farnesyldiphosphate → PPi + Geranylgeranyl diphosphate | cytosol | 2.5.1.29 | - | -
Hexaprenyl-pyrophosphate-synthase | 3 Isopentenyldiphosphate + Farnesyldiphosphate → 3 PPi + all-trans-Hexaprenyl diphosphate | cytosol | 2.5.1.83 | - | -
di-trans,poly-cis-Decaprenyl-diphosphate:isopentenyl-diphosphate | 7 Isopentenyldiphosphate + trans,trans,cis-Geranylgeranyl diphosphate → 7 PPi + Bactoprenyl diphosphate | cytosol | 2.5.1.31 | - | -
CTP: 2-C-Methyl-D-erythritol 4-phosphate cytidylyltransferase | CTP + 2-C-methyl-D-erythritol4-phosphate ⇌ PPi + 4--cytidine5-diphospho-2-C-methyl-D-erythritol | cytosol | 2.7.7.60 | - | -
ATP: 4-(Cytidine 5'-diphospho)-2-C-methyl-D-erythritol | ATP + 4--cytidine5-diphospho-2-C-methyl-D-erythritol ⇌ ADP + 2-phospho-4--cytidine5-diphospho-2-C-methyl-D-erythritol | cytosol | 2.7.1.148 | - | -
2-Phospho-4-(cytidine 5'-diphospho)-2-C-methyl-D-erythritol | CMP + 2-C-methyl-D-erythritol2-4-cyclodiphosphate → 2-phospho-4--cytidine5-diphospho-2-C-methyl-D-erythritol | cytosol | 4.6.1.12 | - | -
1-Deoxy-D-xylulose-5-phosphate isomeroreductase | NADP + 2-C-methyl-D-erythritol4-phosphate ⇌ NADPH + H+ + 1-deoxy-D-xylulose5-phosphate | cytosol | 1.1.1.267 | - | -
(E)-4-hydroxy-3-methylbut-2-en-1-yl-diphosphate:oxidized ferredoxinoxidoreductase (hydrating) | 2-C-methyl-D-erythritol2-4-cyclodiphosphate + 2 Reducedferredoxin ⇌ H2O + 1-Hydroxy-2-methyl-2-butenyl 4-diphosphate + 2 Oxidizedferredoxin | cytosol | 1.17.7.1 | - | -
isopentenyl-diphosphate:NAD(P)+ oxidoreductase | NADPH + H+ + 1-Hydroxy-2-methyl-2-butenyl 4-diphosphate → H2O + NADP + Isopentenyldiphosphate | cytosol | 1.17.1.2 | - | -
1-hydroxy-2-methyl-2-(E)-butenyl 4-diphosphate reductase (dmpp) | NADH + H+ + 1-Hydroxy-2-methyl-2-butenyl 4-diphosphate → H2O + NAD + DMAPP | cytosol | 1.17.1.2 | - | -

Subsystem: Terpenoid backbone biosynthesis